Yersinia pestis Pestoides F SEED model (ModelSEED/ProjectNotebooks): Alanine biosynthesis
Organism: Yersinia pestis Pestoides F
3 reactions and 4 genes.

1. L-Valine:pyruvate aminotransferase (rxn00904), EC 2.6.1.66
   Pyruvate + L-Valine ⇌ L-Alanine + 3-Methyl-2-oxobutanoate  (cytosol)
   Genes: peg.198

2. L-Alanine racemase (rxn00283), EC 5.1.1.1
   L-Alanine ⇌ D-Alanine  (cytosol)
   Genes: peg.1818 or peg.3578

3. L-Valine:2-oxoglutarate aminotransferase (rxn00903), EC 2.6.1.6
   2-Oxoglutarate + L-Valine ⇌ L-Glutamate + 3-Methyl-2-oxobutanoate  (cytosol)
   Genes: peg.3442

Genes: peg.198, peg.1818, peg.3578, peg.3442